Cardiolipin Biosynthesis CL(a-13:0/i-21:0/i-15:0/a-25:0)[rac] (SMP0529221)

Organism: Mus musculus
Category: Metabolite Pathway / Metabolic

Summary
Cardiolipin (CL) is an important component of the inner mitochondrial membrane where it constitutes about 20% of the total lipid composition. It is essential for the optimal function of numerous enzymes that are involved in mitochondrial energy metabolism (Wikipedia). Cardiolipin biosynthesis occurs mainly in the mitochondria, but there also exists an alternative synthesis route for CDP-diacylglycerol that takes place in the endoplasmic reticulum. This second route may supplement this pathway. All membrane-localized enzymes are coloured dark green in the image. First, dihydroxyacetone phosphate (or glycerone phosphate) from glycolysis is used by the cytosolic enzyme glycerol-3-phosphate dehydrogenase [NAD(+)] to synthesize sn-glycerol 3-phosphate. Second, the mitochondrial outer membrane enzyme glycerol-3-phosphate acyltransferase esterifies an acyl-group to the sn-1 position of sn-glycerol 3-phosphate to form 1-acyl-sn-glycerol 3-phosphate (lysophosphatidic acid or LPA). Third, the enzyme 1-acyl-sn-glycerol-3-phosphate acyltransferase converts LPA into phosphatidic acid (PA or 1,2-diacyl-sn-glycerol 3-phosphate) by esterifying an acyl-group to the sn-2 position of the glycerol backbone. PA is then transferred to the inner mitochondrial membrane to continue cardiolipin synthesis. Fourth, magnesium-dependent phosphatidate cytidylyltransferase catalyzes the conversion of PA into CDP-diacylglycerol. Fifth, CDP-diacylglycerol--glycerol-3-phosphate 3-phosphatidyltransferase synthesizes phosphatidylglycerophosphate (PGP). Sixth, phosphatidylglycerophosphatase and protein-tyrosine phosphatase dephosphorylates PGP to form phosphatidylglycerol (PG). Last, cardiolipin synthase catalyzes the synthesis of cardiolipin by transferring a phosphatidyl group from a second CDP-diacylglycerol to PG. It requires a divalent metal cation cofactor.

Reactions among these elements
1. Dihydroxyacetone phosphate + NADH => Glycerol 3-phosphate + NAD; catalysed by Glycerol-3-phosphate dehydrogenase [NAD(+)], cytoplasmic (Gpd1)
2. Anteisotridecanoyl-CoA + Glycerol 3-phosphate => Coenzyme A + LysoPA(a-13:0/0:0); catalysed by Glycerol-3-phosphate acyltransferase
3. LysoPA(a-13:0/0:0) + Isoheneicosanoyl-CoA => PA(a-13:0/i-21:0) + Coenzyme A; catalysed by 1-Acyl-sn-glycerol-3-phosphate acyltransferase epsilon
4. Cytidine triphosphate + PA(a-13:0/i-21:0) => Pyrophosphate + CDP-DG(a-13:0/i-21:0); catalysed by Phosphatidate cytidylyltransferase 2
5. CDP-DG(a-13:0/i-21:0) + Glycerol 3-phosphate => PGP(a-13:0/i-21:0) + Cytidine monophosphate; catalysed by CDP-diacylglycerol--glycerol-3-phosphate 3-phosphatidyltransferase, mitochondrial

Proteins
Glycerol-3-phosphate dehydrogenase [NAD(+)], cytoplasmic (Gpd1, P13707); Glycerol-3-phosphate dehydrogenase [NAD(+)], cytoplasmic (Gpd1, Q5DTS5); 1-Acyl-sn-glycerol-3-phosphate acyltransferase epsilon (Agpat5, Q9D1E8); 1-acyl-sn-glycerol-3-phosphate acyltransferase epsilon (Agpat5, Q8CGN6); Phosphatidate cytidylyltransferase 2 (Cds2, Q99L43); Phosphatidate cytidylyltransferase 2 (Cds2, Q6NSU1); CDP-diacylglycerol--glycerol-3-phosphate 3-phosphatidyltransferase, mitochondrial (Pgs1, Q8BHF7); CDP-diacylglycerol--glycerol-3-phosphate 3-phosphatidyltransferase, mitochondrial (Pgs1, Q8R4R7); Phosphatidylglycerophosphatase and protein-tyrosine phosphatase 1 (Ptpmt1, Q66GT5); Phosphatidylglycerophosphatase and protein-tyrosine phosphatase 1 (Ptpmt1, Q9D622); Glycerol-3-phosphate acyltransferase; Cardiolipin synthase

Genes in the diagram
Gpam, Crls1

Metabolites
Anteisotridecanoyl-CoA; CDP-DG(a-13:0/i-21:0); CDP-DG(i-15:0/a-25:0); Coenzyme A; Cytidine monophosphate; Cytidine triphosphate; Dihydroxyacetone phosphate; Glycerol 3-phosphate; Hydrogen Ion; Isoheneicosanoyl-CoA; LysoPA(a-13:0/0:0); NAD; NADH; PA(a-13:0/i-21:0); PG(16:0/16:0); PGP(a-13:0/i-21:0); Phosphate; Pyrophosphate; Water

References
PMID 3027100, PMID 3755721, PMID 3015943, PMID 1721057, PMID 16682971, PMID 16141072